Metabolic pathways - Chlorobaculum tepidum (part 6 of 6)
KEGG pathway cte01100
Organism: Chlorobaculum tepidum (Prokaryotes > Bacteria > Chlorobiota > Chlorobaculum)
Projected from a reference pathway through KEGG orthologs, so not all of it need apply to this organism.

## Further reactions
Undecaprenyl-diphospho-N-acetylmuramoyl-L-alanyl-D-glutamyl-meso-2,6-diaminopimeloyl-D-alanyl-D-alanine <=> Undecaprenyl-diphospho-N-acetylmuramoyl-(N-acetylglucosamine)-L-alanyl-D-glutamyl-meso-2,6-diaminopimeloyl-D-alanyl-D-alanine. Undecaprenyl-diphospho-N-acetylmuramoyl-L-alanyl-D-glutamyl-meso-2,6-diaminopimeloyl-D-alanyl-D-alanine + UDP-N-acetyl-alpha-D-glucosamine <=> Undecaprenyl-diphospho-N-acetylmuramoyl-(N-acetylglucosamine)-L-alanyl-D-glutamyl-meso-2,6-diaminopimeloyl-D-alanyl-D-alanine + UDP (R05032, EC 2.4.1.227). Catalysed by UDP-N-acetylglucosamine--N-acetylmuramyl-(pentapeptide) pyrophosphoryl-undecaprenol N-acetylglucosamine transferase: murG (CT0034).
D-Glucuronolactone <=> D-Glucarate. D-Glucuronolactone + NAD+ + 2 H2O <=> D-Glucarate + NADH + H+ (R02957, EC 1.2.1.3). Catalysed by aldehyde dehydrogenase (NAD+): aldA.
O-Succinyl-L-homoserine <=> 2-Oxobutanoate. O-Succinyl-L-homoserine + H2O <=> 2-Oxobutanoate + Succinate + Ammonia (R00999, EC 2.5.1.48). Catalysed by cystathionine gamma-synthase: CT0701.
O-Succinyl-L-homoserine <=> L-Homocysteine. O-Succinyl-L-homoserine + Hydrogen sulfide <=> L-Homocysteine + Succinate (R01288, EC 2.5.1.48). Catalysed by cystathionine gamma-synthase: CT0701.
Cobamide coenzyme <=> Adenosyl cobinamide phosphate. Cobamide coenzyme + H2O <=> Adenosyl cobinamide phosphate + alpha-Ribazole (R12857). Catalysed by adenosylcobalamin phosphodiesterase: CT0944.
Indole-3-acetaldehyde <=> Indole-3-acetate. Indole-3-acetaldehyde + NAD+ + H2O <=> Indole-3-acetate + NADH + H+ (R02678, EC 1.2.1.3). Catalysed by aldehyde dehydrogenase (NAD+): aldA.
Nicotinate D-ribonucleotide <=> Nicotinate D-ribonucleoside. Nicotinate D-ribonucleotide + H2O <=> Nicotinate D-ribonucleoside + Orthophosphate (R03346, EC 3.1.3.5). Catalysed by 5'/3'-nucleotidase: surE.
Nicotinate D-ribonucleoside <=> Nicotinate. Nicotinate D-ribonucleoside + Orthophosphate <=> Nicotinate + alpha-D-Ribose 1-phosphate + H+ (R02295, EC 2.4.2.1). Catalysed by purine-nucleoside phosphorylase: deoD.
NAD+ <=> NADP+. ATP + NAD+ <=> ADP + NADP+ (R00104, EC 2.7.1.23). Catalysed by NAD+ kinase: CT0085.
dGDP <=> dGMP. ATP + dGMP <=> ADP + dGDP (R02090, EC 2.7.4.8). Catalysed by guanylate kinase: gmk.
dCDP <=> dCMP. ATP + dCMP <=> ADP + dCDP (R01665, EC 2.7.4.25). Catalysed by CMP/dCMP kinase: cmk.
L-Alanine <=> Pyruvate. L-Alanine + NAD+ + H2O <=> Pyruvate + Ammonia + NADH + H+ (R00396, EC 1.4.1.1). Catalysed by alanine dehydrogenase: CT0650, ald (CT0706).
L-Alanine <=> D-Alanine (R00401, EC 5.1.1.1). Catalysed by alanine racemase: alr (CT1922).
Indole <=> L-Tryptophan. L-Serine + Indole <=> L-Tryptophan + H2O (R00674, EC 4.2.1.20). Catalysed by tryptophan synthase alpha chain: trpA; tryptophan synthase beta chain: trpB-1; tryptophan synthase beta chain: trpB-2.
O-Phospho-L-serine <=> L-Cysteine. O-Phospho-L-serine + Hydrogen sulfide <=> L-Cysteine + Orthophosphate (R07274, EC 2.5.1.47). Catalysed by cysteine synthase: cysK.
dTTP <=> dTMP. dTTP + H2O <=> dTMP + Diphosphate (R11323, EC 3.6.1.-). Catalysed by nucleoside triphosphate pyrophosphatase: maf.
Thymidine <=> dTMP. dTMP + H2O <=> Thymidine + Orthophosphate (R01569, EC 3.1.3.5). Catalysed by 5'/3'-nucleotidase: surE.
7,8-Diaminononanoate <=> 8-Amino-7-(carboxyamino)nonanoate. 7,8-Diaminononanoate + CO2 <=> 8-Amino-7-(carboxyamino)nonanoate (R12933, EC 6.3.3.3). Catalysed by dethiobiotin synthetase: bioD.
Biotin <=> Biotinyl-5'-AMP. ATP + Biotin <=> Diphosphate + Biotinyl-5'-AMP (R01074, EC 6.3.4.15). Catalysed by BirA family transcriptional regulator, biotin operon repressor / biotin---[acetyl-CoA-carboxylase] ligase: birA (CT0053).
Biotinyl-5'-AMP <=> Holo-[carboxylase]. Biotinyl-5'-AMP + Apo-[carboxylase] <=> AMP + Holo-[carboxylase] (R05145, EC 6.3.4.15). Catalysed by BirA family transcriptional regulator, biotin operon repressor / biotin---[acetyl-CoA-carboxylase] ligase: birA.
alpha-Maltose 1-phosphate <=> Amylose. alpha-Maltose 1-phosphate + Amylose(n) <=> Orthophosphate + Amylose(n+2) (R09994, EC 2.4.99.16). Catalysed by starch synthase (maltosyl-transferring): CT2089.
Starch <=> Dextrin. Starch <=> Dextrin + Maltose (R02112, EC 3.2.1.1). Catalysed by maltose alpha-D-glucosyltransferase / alpha-amylase: treS (CT2088).
Maltodextrin <=> Maltose. Maltodextrin + H2O <=> Maltose (R11262, EC 3.2.1.1). Catalysed by maltose alpha-D-glucosyltransferase / alpha-amylase: treS.
Maltose <=> alpha,alpha-Trehalose (R01557, EC 5.4.99.16). Catalysed by maltose alpha-D-glucosyltransferase / alpha-amylase: treS.
4a-Hydroxytetrahydrobiopterin <=> Dihydrobiopterin. 4a-Hydroxytetrahydrobiopterin <=> Dihydrobiopterin + H2O (R04734, EC 4.2.1.96). Catalysed by 4a-hydroxytetrahydrobiopterin dehydratase: phhB (CT0342).
3,4-Dihydroanhydrorhodovibrin <=> 3',4'-Dihydrorhodovibrin. 3,4-Dihydroanhydrorhodovibrin + H2O <=> 3',4'-Dihydrorhodovibrin (R07528, EC 4.2.1.131). Catalysed by carotenoid 1,2-hydratase: crtC.
3-Dehydrosphinganine <=> Oxidized ceramide. 3-Dehydrosphinganine + Acyl-CoA <=> Oxidized ceramide + CoA (R13552, EC 2.3.1.-). Catalysed by bacterial ceramide synthase: CT0983.
Reduced FMN <=> Dimethylbenzimidazole. Reduced FMN + Oxygen <=> Dimethylbenzimidazole + D-Erythrose 4-phosphate + H2O (R09083, EC 1.13.11.79). Catalysed by 5,6-dimethylbenzimidazole synthase: CT0937.
Molybdoenzyme molybdenum cofactor <=> Guanylyl molybdenum cofactor. Molybdoenzyme molybdenum cofactor + GTP <=> Guanylyl molybdenum cofactor + Diphosphate (R11581, EC 2.7.7.77). Catalysed by molybdenum cofactor guanylyltransferase: mobBA (CT1332).
Propanoate <=> Propanoyl-CoA. ATP + Propanoate + CoA <=> AMP + Diphosphate + Propanoyl-CoA (R00925, EC 6.2.1.1). Catalysed by acetyl-CoA synthetase: acs.
Propanoate <=> Propanoyl phosphate. ATP + Propanoate <=> ADP + Propanoyl phosphate (R01353, EC 2.7.2.1). Catalysed by acetate kinase: ackA.
D-Tagatose 6-phosphate <=> D-Tagatose 1,6-bisphosphate. D-Tagatose 6-phosphate + ATP <=> D-Tagatose 1,6-bisphosphate + ADP (R03236, EC 2.7.1.11). Catalysed by 6-phosphofructokinase 1: pfk-1; ATP-dependent phosphofructokinase / diphosphate-dependent phosphofructokinase: pfk-2.
D-Tagatose 6-phosphate <=> D-Tagatose 1,6-bisphosphate. CTP + D-Tagatose 6-phosphate <=> CDP + D-Tagatose 1,6-bisphosphate (R03237, EC 2.7.1.11). Catalysed by 6-phosphofructokinase 1: pfk-1.
D-Tagatose 6-phosphate <=> D-Tagatose 1,6-bisphosphate. UTP + D-Tagatose 6-phosphate <=> UDP + D-Tagatose 1,6-bisphosphate (R03238, EC 2.7.1.11). Catalysed by 6-phosphofructokinase 1: pfk-1.
D-Tagatose 6-phosphate <=> D-Tagatose 1,6-bisphosphate. ITP + D-Tagatose 6-phosphate <=> IDP + D-Tagatose 1,6-bisphosphate (R03239, EC 2.7.1.11). Catalysed by 6-phosphofructokinase 1: pfk-1.
myo-Inositol 4-phosphate <=> myo-Inositol. myo-Inositol 4-phosphate + H2O <=> myo-Inositol + Orthophosphate (R01186, EC 3.1.3.25). Catalysed by myo-inositol-1(or 4)-monophosphatase: suhB.
Agmatine <=> N-Carbamoylputrescine. Agmatine + H2O <=> N-Carbamoylputrescine + Ammonia (R01416, EC 3.5.3.12). Catalysed by agmatine deiminase: CT1508.
N-Carbamoylputrescine <=> Putrescine. N-Carbamoylputrescine + H2O <=> Putrescine + CO2 + Ammonia (R01152, EC 3.5.1.53). Catalysed by N-carbamoylputrescine amidase: CT1510.
4-Aminobutyraldehyde <=> 4-Aminobutanoate. 4-Aminobutyraldehyde + NADP+ + H2O <=> 4-Aminobutanoate + NADPH + H+ (R01986, EC 1.2.1.3). Catalysed by aldehyde dehydrogenase (NAD+): aldA.
4-Aminobutyraldehyde <=> 4-Aminobutanoate. 4-Aminobutyraldehyde + NAD+ + H2O <=> 4-Aminobutanoate + NADH + H+ (R02549, EC 1.2.1.3). Catalysed by aldehyde dehydrogenase (NAD+): aldA.
3,4-Dihydroxymandelaldehyde <=> 3,4-Dihydroxyphenylethyleneglycol. 3,4-Dihydroxyphenylethyleneglycol + NAD+ <=> 3,4-Dihydroxymandelaldehyde + NADH + H+ (R04880, EC 1.1.1.1). Catalysed by alcohol dehydrogenase, propanol-preferring: CT1275.
Creatinine <=> N-Methylhydantoin. Creatinine + H2O <=> N-Methylhydantoin + Ammonia (R02922, EC 3.5.4.21). Catalysed by cytosine/creatinine deaminase: cdd.
3'-Phosphoadenylyl sulfate <=> Adenylyl sulfate. 3'-Phosphoadenylyl sulfate + H2O <=> Adenylyl sulfate + Orthophosphate (R00508, EC 3.1.3.7). Catalysed by bifunctional oligoribonuclease and PAP phosphatase NrnA: CT1181.
sn-Glycerol 3-phosphate <=> Glycerone phosphate. sn-Glycerol 3-phosphate + NAD+ <=> Glycerone phosphate + NADH + H+ (R00842, EC 1.1.1.94). Catalysed by glycerol-3-phosphate dehydrogenase (NAD(P)+): gpsA (CT0092).
sn-Glycerol 3-phosphate <=> Glycerone phosphate. sn-Glycerol 3-phosphate + NADP+ <=> Glycerone phosphate + NADPH + H+ (R00844, EC 1.1.1.94). Catalysed by glycerol-3-phosphate dehydrogenase (NAD(P)+): gpsA.
sn-Glycerol 3-phosphate <=> Glycerol. ATP + Glycerol <=> ADP + sn-Glycerol 3-phosphate (R00847, EC 2.7.1.30). Catalysed by glycerol kinase: glpK (CT0185).
sn-Glycerol 3-phosphate <=> 1-Acyl-sn-glycerol 3-phosphate. Acyl phosphate + sn-Glycerol 3-phosphate <=> 1-Acyl-sn-glycerol 3-phosphate + Orthophosphate (R12241, EC 2.3.1.275). Catalysed by acyl phosphate:glycerol-3-phosphate acyltransferase: CT0093.
CDP-diacylglycerol <=> Phosphatidylglycerophosphate. CDP-diacylglycerol + sn-Glycerol 3-phosphate <=> CMP + Phosphatidylglycerophosphate (R01801, EC 2.7.8.5). Catalysed by CDP-diacylglycerol---glycerol-3-phosphate 3-phosphatidyltransferase: pgsA (CT0335), CT1663.
Phosphatidylglycerophosphate <=> Phosphatidylglycerol. Phosphatidylglycerophosphate + H2O <=> Phosphatidylglycerol + Orthophosphate (R02029, EC 3.1.3.27). Catalysed by phosphatidylglycerophosphatase A: pgpA (CT0336).
D-Glucose 6-phosphate <=> D-Glucose. ATP + D-Glucose <=> ADP + D-Glucose 6-phosphate (R00299, EC 2.7.1.2). Catalysed by glucokinase: CT2007.
D-Glucose 6-phosphate <=> D-Fructose 6-phosphate (R00771, EC 5.3.1.9). Catalysed by glucose-6-phosphate isomerase: pgi.
Cys-Gly <=> Glycine + L-Cysteine. Cys-Gly + H2O <=> L-Cysteine + Glycine (R00899, EC 3.4.11.1, 3.4.13.-). Catalysed by leucyl aminopeptidase: pepA (CT1180); dipeptidase D: pepD (CT1058).
R-S-Cysteinylglycine <=> S-Substituted L-cysteine. R-S-Cysteinylglycine + H2O <=> S-Substituted L-cysteine + Glycine (R04951, EC 3.4.11.1, 3.4.13.-). Catalysed by leucyl aminopeptidase: pepA; dipeptidase D: pepD.
Nitroalkane <=> Nitrite. Ethylnitronate + Oxygen + Reduced FMN <=> Acetaldehyde + Nitrite + FMN + H2O (R00025, EC 1.13.12.16). Catalysed by nitronate monooxygenase: CT0398.
Trithionate <=> HSO3-. Trithionate + HO- + NAD+ + 2 H2O <=> 3 HSO3- + NADH + H+ (R00295, EC 1.8.1.22). Catalysed by dissimilatory sulfite reductase alpha subunit: dsrA-1, dsrA-2; dissimilatory sulfite reductase beta subunit: dsrB-1; dissimilatory sulfite reductase flavoprotein subunit: CT0854, CT2247.
ITP <=> IMP. ITP + H2O <=> IMP + Diphosphate (R00720, EC 3.6.1.66). Catalysed by XTP/dITP diphosphohydrolase: CT0330.
ITP <=> IDP. ATP + IDP <=> ADP + ITP (R00722, EC 2.7.4.6). Catalysed by nucleoside-diphosphate kinase: ndk.
Ethanol <=> Acetaldehyde. Ethanol + NAD+ <=> Acetaldehyde + NADH + H+ (R00754, EC 1.1.1.1). Catalysed by alcohol dehydrogenase, propanol-preferring: CT1275.
Dolichyl phosphate D-mannose <=> GDP-mannose + Dolichyl phosphate. GDP-mannose + Dolichyl phosphate <=> GDP + Dolichyl phosphate D-mannose (R01009, EC 2.4.1.83). Catalysed by dolichol-phosphate mannosyltransferase: CT2018.
O-Acetyl-L-homoserine <=> L-Homocysteine. O-Acetyl-L-homoserine + Hydrogen sulfide <=> L-Homocysteine + Acetate (R01287, EC 2.5.1.49). Catalysed by O-acetylhomoserine (thiol)-lyase: cysD.
Acyl-[acyl-carrier protein] <=> trans-2,3-Dehydroacyl-[acyl-carrier protein]. Acyl-[acyl-carrier protein] + NADP+ <=> trans-2,3-Dehydroacyl-[acyl-carrier protein] + NADPH + H+ (R01404, EC 1.3.1.10). Catalysed by enoyl-[acyl-carrier protein] reductase I: fabI.
5-Methylcytosine <=> Thymine. 5-Methylcytosine + H2O <=> Thymine + Ammonia (R01411, EC 3.5.4.1). Catalysed by cytosine/creatinine deaminase: cdd.
Cob(I)alamin <=> Cobamide coenzyme. ATP + Cob(I)alamin <=> Triphosphate + Cobamide coenzyme (R01492, EC 2.5.1.17). Catalysed by cob(I)alamin adenosyltransferase: btuR.
Deoxycytidine <=> dCMP. dCMP + H2O <=> Deoxycytidine + Orthophosphate (R01664, EC 3.1.3.5). Catalysed by 5'/3'-nucleotidase: surE.
O-Acetyl-L-homoserine <=> L-Homoserine. Acetyl-CoA + L-Homoserine <=> CoA + O-Acetyl-L-homoserine (R01776, EC 2.3.1.31). Catalysed by homoserine O-acetyltransferase/O-succinyltransferase: met2.
O-Acetyl-L-homoserine <=> L-Homocysteine. O-Acetyl-L-homoserine + Thiosulfate + Thioredoxin + H+ <=> L-Homocysteine + Sulfite + Thioredoxin disulfide + Acetate (R02026). Catalysed by cystathionine gamma-synthase: CT0701; O-acetylhomoserine (thiol)-lyase: cysD.
Imidazole-4-acetaldehyde <=> Imidazole-4-acetate. Imidazole-4-acetaldehyde + NAD+ + H2O <=> Imidazole-4-acetate + NADH + H+ (R04065, EC 1.2.1.3). Catalysed by aldehyde dehydrogenase (NAD+): aldA.
Nicotinamide-beta-riboside <=> Nicotinamide. Nicotinamide-beta-riboside + Orthophosphate <=> Nicotinamide + alpha-D-Ribose 1-phosphate (R02294, EC 2.4.2.1). Catalysed by purine-nucleoside phosphorylase: deoD.
Nicotinamide-beta-riboside <=> Nicotinamide D-ribonucleotide. Nicotinamide D-ribonucleotide + H2O <=> Nicotinamide-beta-riboside + Orthophosphate (R02323, EC 3.1.3.5). Catalysed by 5'/3'-nucleotidase: surE.
Nicotinamide D-ribonucleotide <=> NAD+. ATP + Nicotinamide D-ribonucleotide <=> Diphosphate + NAD+ (R00137, EC 2.7.7.18). Catalysed by nicotinate-nucleotide adenylyltransferase: nadD.
Deoxyuridine <=> dUMP. dUMP + H2O <=> Deoxyuridine + Orthophosphate (R02102, EC 3.1.3.5). Catalysed by 5'/3'-nucleotidase: surE.
Deoxyuridine <=> Uracil. Deoxyuridine + Orthophosphate <=> Uracil + 2-Deoxy-D-ribose 1-phosphate (R02484, EC 2.4.2.1). Catalysed by purine-nucleoside phosphorylase: deoD.
beta-D-Fructose 6-phosphate <=> alpha-D-Glucose 6-phosphate. alpha-D-Glucose 6-phosphate <=> beta-D-Fructose 6-phosphate (R02740, EC 5.3.1.9). Catalysed by glucose-6-phosphate isomerase: pgi.
3-Oxoacyl-[acyl-carrier protein] <=> (3R)-3-Hydroxyacyl-[acyl-carrier protein]. (3R)-3-Hydroxyacyl-[acyl-carrier protein] + NADP+ <=> 3-Oxoacyl-[acyl-carrier protein] + NADPH + H+ (R02767, EC 1.1.1.100). Catalysed by 3-oxoacyl-[acyl-carrier protein] reductase: fabG.
(3R)-3-Hydroxyacyl-[acyl-carrier protein] <=> trans-2,3-Dehydroacyl-[acyl-carrier protein]. (3R)-3-Hydroxyacyl-[acyl-carrier protein] <=> trans-2,3-Dehydroacyl-[acyl-carrier protein] + H2O (R10208, EC 4.2.1.59). Catalysed by UDP-3-O-[3-hydroxymyristoyl] N-acetylglucosamine deacetylase / 3-hydroxyacyl-[acyl-carrier-protein] dehydratase: lpxC_fabZ.
UDP-N-acetylmuramoyl-L-alanine <=> UDP-N-acetylmuramoyl-L-alanyl-D-glutamate. ATP + UDP-N-acetylmuramoyl-L-alanine + D-Glutamate <=> ADP + Orthophosphate + UDP-N-acetylmuramoyl-L-alanyl-D-glutamate (R02783, EC 6.3.2.9). Catalysed by UDP-N-acetylmuramoylalanine--D-glutamate ligase: murD (CT0036).
UDP-N-acetylmuramoyl-L-alanyl-gamma-D-glutamyl-L-lysine <=> UDPMurNAc(oyl-L-Ala-D-gamma-Glu-L-Lys-D-Ala-D-Ala). ATP + UDP-N-acetylmuramoyl-L-alanyl-gamma-D-glutamyl-L-lysine + D-Alanyl-D-alanine <=> ADP + Orthophosphate + UDPMurNAc(oyl-L-Ala-D-gamma-Glu-L-Lys-D-Ala-D-Ala) (R04573, EC 6.3.2.10). Catalysed by UDP-N-acetylmuramoyl-tripeptide--D-alanyl-D-alanine ligase: murF.
UDPMurNAc(oyl-L-Ala-D-gamma-Glu-L-Lys-D-Ala-D-Ala) <=> MurAc(oyl-L-Ala-D-gamma-Glu-L-Lys-D-Ala-D-Ala)-diphospho-undecaprenol. UDPMurNAc(oyl-L-Ala-D-gamma-Glu-L-Lys-D-Ala-D-Ala) + di-trans,poly-cis-Undecaprenyl phosphate <=> UMP + MurAc(oyl-L-Ala-D-gamma-Glu-L-Lys-D-Ala-D-Ala)-diphospho-undecaprenol (R05629, EC 2.7.8.13). Catalysed by phospho-N-acetylmuramoyl-pentapeptide-transferase: mraY.
MurAc(oyl-L-Ala-D-gamma-Glu-L-Lys-D-Ala-D-Ala)-diphospho-undecaprenol <=> Undecaprenyl-diphospho-N-acetylmuramoyl-(N-acetylglucosamine)-L-alanyl-gamma-D-glutamyl-L-lysyl-D-alanyl-D-alanine. MurAc(oyl-L-Ala-D-gamma-Glu-L-Lys-D-Ala-D-Ala)-diphospho-undecaprenol + UDP-N-acetyl-alpha-D-glucosamine <=> Undecaprenyl-diphospho-N-acetylmuramoyl-(N-acetylglucosamine)-L-alanyl-gamma-D-glutamyl-L-lysyl-D-alanyl-D-alanine + UDP (R05662, EC 2.4.1.227). Catalysed by UDP-N-acetylglucosamine--N-acetylmuramyl-(pentapeptide) pyrophosphoryl-undecaprenol N-acetylglucosamine transferase: murG.
XTP <=> Xanthosine 5'-phosphate. XTP + H2O <=> Xanthosine 5'-phosphate + Diphosphate (R02720, EC 3.6.1.66). Catalysed by XTP/dITP diphosphohydrolase: CT0330.
Pantetheine <=> Pantetheine 4'-phosphate. ATP + Pantetheine <=> ADP + Pantetheine 4'-phosphate (R02971, EC 2.7.1.33). Catalysed by type III pantothenate kinase: CT1408.
UDP-N-acetylmuramoyl-L-alanine <=> UDP-N-acetylmuramate. ATP + UDP-N-acetylmuramate + L-Alanine <=> ADP + Orthophosphate + UDP-N-acetylmuramoyl-L-alanine (R03193, EC 6.3.2.8). Catalysed by UDP-N-acetylmuramate--alanine ligase: murC (CT0033).
O-Acetyl-L-homoserine <=> L-Cystathionine. O-Acetyl-L-homoserine + L-Cysteine <=> L-Cystathionine + Acetate (R03217, EC 2.5.1.48). Catalysed by cystathionine gamma-synthase: CT0701.
4-Trimethylammoniobutanal <=> 4-Trimethylammoniobutanoate. 4-Trimethylammoniobutanal + NAD+ + H2O <=> 4-Trimethylammoniobutanoate + NADH + H+ (R03283, EC 1.2.1.3). Catalysed by aldehyde dehydrogenase (NAD+): aldA.
2',3'-Cyclic AMP <=> 3'-AMP. 2',3'-Cyclic AMP + H2O <=> 3'-AMP (R03537, EC 3.1.4.16). Catalysed by 2',3'-cyclic-nucleotide 2'-phosphodiesterase: CT0357.
3'-AMP <=> Adenosine. 3'-AMP + H2O <=> Adenosine + Orthophosphate (R01562, EC 3.1.3.6). Catalysed by 5'/3'-nucleotidase: surE.
2',3'-Cyclic UMP <=> 3'-UMP. 2',3'-Cyclic UMP + H2O <=> 3'-UMP (R03538, EC 3.1.4.16). Catalysed by 2',3'-cyclic-nucleotide 2'-phosphodiesterase: CT0357.
3'-UMP <=> Uridine. 3'-UMP + H2O <=> Uridine + Orthophosphate (R01877, EC 3.1.3.6). Catalysed by 5'/3'-nucleotidase: surE.
Carbamate <=> Carbamoyl phosphate. ATP + Carbamate <=> ADP + Carbamoyl phosphate (R01395, EC 6.3.5.5). Catalysed by carbamoyl-phosphate synthase large subunit: carB2, carB1; carbamoyl-phosphate synthase small subunit: carA.
D-Allose 6-phosphate <=> D-Allulose 6-phosphate (R09030, EC 5.3.1.6). Catalysed by ribose 5-phosphate isomerase B: rpiB.
Glutaminyl-tRNA <=> L-Glutamyl-tRNA(Gln). Glutaminyl-tRNA + L-Glutamate + Orthophosphate + ADP <=> L-Glutamyl-tRNA(Gln) + L-Glutamine + ATP + H2O (R03905, EC 6.3.5.7). Catalysed by aspartyl-tRNA(Asn)/glutamyl-tRNA(Gln) amidotransferase subunit A: gatA (CT0268); aspartyl-tRNA(Asn)/glutamyl-tRNA(Gln) amidotransferase subunit B: gatB (CT2215); aspartyl-tRNA(Asn)/glutamyl-tRNA(Gln) amidotransferase subunit C: gatC (CT1833).
2',3'-Cyclic CMP <=> 3'-CMP. 2',3'-Cyclic CMP + H2O <=> 3'-CMP (R03929, EC 3.1.4.16). Catalysed by 2',3'-cyclic-nucleotide 2'-phosphodiesterase: CT0357.
3'-CMP <=> Cytidine. 3'-CMP + H2O <=> Cytidine + Orthophosphate (R02370, EC 3.1.3.6). Catalysed by 5'/3'-nucleotidase: surE.
5-Hydroxyindoleacetaldehyde <=> 5-Hydroxyindoleacetate. 5-Hydroxyindoleacetaldehyde + NAD+ + H2O <=> 5-Hydroxyindoleacetate + H+ + NADH (R04903, EC 1.2.1.3). Catalysed by aldehyde dehydrogenase (NAD+): aldA.
L-Selenocysteine <=> L-Selenocystathionine. O-Phosphorylhomoserine + L-Selenocysteine <=> L-Selenocystathionine + Orthophosphate (R04944, EC 2.5.1.48). Catalysed by cystathionine gamma-synthase: CT0701.
Selenohomocysteine <=> L-Selenomethionine. Selenohomocysteine + 5-Methyltetrahydropteroyltri-L-glutamate <=> L-Selenomethionine + Tetrahydropteroyltri-L-glutamate (R09365, EC 2.1.1.13). Catalysed by 5-methyltetrahydrofolate--homocysteine methyltransferase: metH.
L-Selenomethionine <=> Selenomethionyl-tRNA(Met). ATP + L-Selenomethionine + tRNA(Met) <=> AMP + Diphosphate + Selenomethionyl-tRNA(Met) (R04773, EC 6.1.1.10). Catalysed by methionyl-tRNA synthetase: metG (CT0969).
L-Selenocysteine <=> L-Selenocystathionine. O-Succinyl-L-homoserine + L-Selenocysteine <=> L-Selenocystathionine + Succinate (R04946, EC 2.5.1.48). Catalysed by cystathionine gamma-synthase: CT0701.
2',3'-Cyclic GMP <=> Guanosine 3'-phosphate. 2',3'-Cyclic GMP + H2O <=> Guanosine 3'-phosphate (R05135, EC 3.1.4.16). Catalysed by 2',3'-cyclic-nucleotide 2'-phosphodiesterase: CT0357.
Guanosine 3'-phosphate <=> Guanosine. Guanosine 3'-phosphate + H2O <=> Guanosine + Orthophosphate (R02148, EC 3.1.3.6). Catalysed by 5'/3'-nucleotidase: surE.
trans-3-Chloroacrylic acid <=> trans-3-Chloroallyl aldehyde. trans-3-Chloroallyl aldehyde + H2O <=> trans-3-Chloroacrylic acid + 2 H+ (R05237, EC 1.2.1.3). Catalysed by aldehyde dehydrogenase (NAD+): aldA.
trans-3-Chloroallyl aldehyde <=> trans-3-Chloro-2-propene-1-ol. trans-3-Chloro-2-propene-1-ol + NAD+ <=> trans-3-Chloroallyl aldehyde + NADH + H+ (R05233, EC 1.1.1.1). Catalysed by alcohol dehydrogenase, propanol-preferring: CT1275.
cis-3-Chloroacrylic acid <=> cis-3-Chloroallyl aldehyde. cis-3-Chloroallyl aldehyde + H2O <=> cis-3-Chloroacrylic acid + 2 H+ (R05238, EC 1.2.1.3). Catalysed by aldehyde dehydrogenase (NAD+): aldA.
cis-3-Chloroallyl aldehyde <=> cis-3-Chloro-2-propene-1-ol. cis-3-Chloro-2-propene-1-ol + NAD+ <=> cis-3-Chloroallyl aldehyde + NADH + H+ (R05234, EC 1.1.1.1). Catalysed by alcohol dehydrogenase, propanol-preferring: CT1275.
Chloroacetic acid <=> Chloroacetaldehyde. Chloroacetaldehyde + NAD+ + H2O <=> Chloroacetic acid + NADH + H+ (R05286, EC 1.2.1.3). Catalysed by aldehyde dehydrogenase (NAD+): aldA.
(R)-Lipoate <=> Lipoyl-AMP. ATP + (R)-Lipoate <=> Diphosphate + Lipoyl-AMP (R07770, EC 6.3.1.20). Catalysed by lipoate---protein ligase: CT1342.
Chlorophyll b <=> Chlorophyllide b. Chlorophyllide b + Phytyl diphosphate <=> Chlorophyll b + Diphosphate (R09067, EC 2.5.1.62). Catalysed by chlorophyll/bacteriochlorophyll a synthase: chlG, bchG.
(S)-2-Aminobutanoate <=> 2-Oxobutanoate. (S)-2-Aminobutanoate + 2-Oxoglutarate <=> 2-Oxobutanoate + L-Glutamate (R10991, EC 2.6.1.42). Catalysed by branched-chain amino acid aminotransferase: ilvE.
(R)-Lipoate <=> Enzyme N6-(lipoyl)lysine. ATP + (R)-Lipoate + [Lipoyl-carrier protein]-L-lysine <=> Protein N6-(lipoyl)lysine + AMP + Diphosphate (R11143, EC 6.3.1.20). Catalysed by lipoate---protein ligase: CT1342.
H. pylori KDO2-lipid IVA <=> Stearoyl-KDO2-lipid IVA. Octadecanoyl-[acyl-carrier protein] + H. pylori KDO2-lipid IVA <=> Stearoyl-KDO2-lipid IVA + Acyl-carrier protein (R12193, EC 2.3.1.-). Catalysed by Kdo2-lipid IVA lauroyltransferase/acyltransferase: CT0211.
Acyl-[acyl-carrier protein] <=> Acyl phosphate. Acyl-[acyl-carrier protein] + Orthophosphate <=> Acyl phosphate + Acyl-carrier protein (R12240, EC 2.3.1.274). Catalysed by phosphate acyltransferase: plsX (CT2113).
(R)-Lipoate <=> Lipoylprotein. ATP + (R)-Lipoate + Glycine cleavage system H <=> Lipoylprotein + AMP + Diphosphate (R12433, EC 6.3.1.20). Catalysed by lipoate---protein ligase: CT1342.
Dihydrolipoate <=> Dihydrolipoyl-AMP. ATP + Dihydrolipoate <=> Dihydrolipoyl-AMP + Diphosphate (R12434). Catalysed by lipoate---protein ligase: CT1342.
Acyl-[acyl-carrier protein] + Malonyl-[acyl-carrier protein] <=> 3-Oxoacyl-[acyl-carrier protein] + CO2 + Acyl-carrier protein (R02768, EC 2.3.1.179). Catalysed by 3-oxoacyl-[acyl-carrier-protein] synthase II: fabF.
Magnesium protoporphyrin monomethyl ester + S-Adenosyl-L-methionine + H2O <=> 13(1)-Hydroxy-magnesium-protoporphyrin IX 13-monomethyl ester + 5'-Deoxyadenosine + L-Methionine (R06268, EC 1.21.98.3). Catalysed by anaerobic magnesium-protoporphyrin IX monomethyl ester cyclase: bchE (CT1959).
13(1)-Hydroxy-magnesium-protoporphyrin IX 13-monomethyl ester + S-Adenosyl-L-methionine <=> 13(1)-Oxo-magnesium-protoporphyrin IX 13-monomethyl ester + 5'-Deoxyadenosine + L-Methionine (R06269, EC 1.21.98.3). Catalysed by anaerobic magnesium-protoporphyrin IX monomethyl ester cyclase: bchE.
13(1)-Oxo-magnesium-protoporphyrin IX 13-monomethyl ester + S-Adenosyl-L-methionine <=> Divinylprotochlorophyllide + 5'-Deoxyadenosine + L-Methionine (R06270, EC 1.21.98.3). Catalysed by anaerobic magnesium-protoporphyrin IX monomethyl ester cyclase: bchE.

## Other genes on the map
CT1683: H+-transporting ATPase [K01535; EC 7.1.2.1]
atpB-2 (CT0021): ATP synthase F0F1 subunit A [K02108]
atpB-1 (CT1029): ATP synthase F0F1 subunit A [K02108]
atpF (CT0019): ATP synthase F0F1 subunit B [K02109]
atpE (CT0020): ATP synthase F0 subunit C [K02110]
atpA (CT2033): ATP synthase F0F1 subunit alpha [K02111; EC 7.1.2.2, 7.2.2.1]
atpD-1 (CT1033): ATP synthase F0F1 subunit beta [K02112; EC 7.1.2.2, 7.2.2.1]
atpD-2 (CT2234): ATP synthase F0F1 subunit beta [K02112; EC 7.1.2.2, 7.2.2.1]
atpH (CT0018): ATP synthase F0F1 subunit delta [K02113]
atpC-1 (CT1032): ATP synthase F0F1 subunit epsilon [K02114]
atpC-2 (CT2235): ATP synthase F1 subunit epsilon [K02114]
atpG (CT2032): ATP synthase F0F1 subunit gamma [K02115]
petB (CT0303): cytochrome b-c complex, cytochrome b subunit [K02635]
ftsI (CT0040): penicillin-binding protein 3 [K03587; EC 3.4.16.4]
mtgA (CT2025): monofunctional biosynthetic peptidoglycan transglycosylase [K03814; EC 2.4.99.28]
ndh (CT0369): NADH dehydrogenase [K03885; EC 1.6.5.9]
ponA (CT0176): penicillin-binding protein 1 [K05366; EC 2.4.99.28, 3.4.16.4]
mrdA (CT0566): penicillin-binding protein 2 [K05515; EC 3.4.16.4]
dacA (CT1265): D-alanyl-D-alanine carboxypeptidase [K07258; EC 3.4.16.4]
CT1188: hypothetical protein [K16937; EC 1.8.5.2]
CT1949: ceramide reductase [K28561; EC 1.-.-.-]

## Modules complete in this genome
Valine/isoleucine biosynthesis, pyruvate => valine / 2-oxobutanoate => isoleucine (M00019)
Cysteine biosynthesis, serine => cysteine (M00021)
Tryptophan biosynthesis, chorismate => tryptophan (M00023)
C10-C20 isoprenoid biosynthesis, bacteria (M00364)
Ornithine biosynthesis, glutamate => ornithine (M00028)
Adenine ribonucleotide biosynthesis, IMP => ADP,ATP (M00049)
Guanine ribonucleotide biosynthesis, IMP => GDP,GTP (M00050)
Pyrimidine ribonucleotide biosynthesis, UMP => UDP/UTP,CDP/CTP (M00052)
beta-Oxidation, acyl-CoA synthesis (M00086)
CMP-KDO biosynthesis, ribulose-5P => CMP-KDO (M00063)
ADP-LDmanHep biosynthesis, sedoheptulose-7P => ADP-LDmanHep (M00064)
Citrate cycle, first carbon oxidation, oxaloacetate => 2-oxoglutarate (M00010)
Citrate cycle, second carbon oxidation, 2-oxoglutarate => oxaloacetate (M00011)
Gluconeogenesis, oxaloacetate => fructose-6P (M00003)
Pentose phosphate pathway (Pentose phosphate cycle) (M00004)
PRPP biosynthesis, ribose-5P => PRPP (M00005)
Pentose phosphate pathway, oxidative phase, glucose-6P => ribulose-5P (M00006)
NAD biosynthesis, aspartate => quinolinate => NAD (M00115)
Menaquinone biosynthesis, chorismate (+ polyprenyl-PP) => menaquinol (M00116)
Pentose phosphate pathway, non-oxidative phase, fructose-6P => ribose-5P (M00007)
Citrate cycle (TCA cycle, Krebs cycle) (M00009)
Proline biosynthesis, glutamate => proline (M00015)
Threonine biosynthesis, aspartate => homoserine => threonine (M00018)
Coenzyme A biosynthesis, pantothenate => CoA (M00120)
Biotin biosynthesis, pimeloyl-ACP/CoA => biotin (M00123)
C5 isoprenoid biosynthesis, non-mevalonate pathway (M00096)
Reductive citrate cycle (Arnon-Buchanan cycle) (M00173)
Glycine cleavage system (M00621)
Sulfur oxidation, SOX system, thiosulfate => sulfate (M00595)
F-type ATPase, prokaryotes and chloroplasts (M00157)
Leucine biosynthesis, 2-oxoisovalerate => 2-oxoisocaproate (M00432)
Fatty acid biosynthesis, initiation (M00082)
Fatty acid biosynthesis, elongation (M00083)
Dissimilatory sulfate reduction, sulfate => H2S (M00596)
CAM (Crassulacean acid metabolism), dark (M00168)
Pyruvate oxidation, pyruvate => acetyl-CoA (M00307)
Phosphatidylethanolamine (PE) biosynthesis, PA => PS => PE (M00093)
Nitrogen fixation, nitrogen => ammonia (M00175)
L-threo-Tetrahydrobiopterin biosynthesis, GTP => L-threo-BH4 (M00843)
Arginine biosynthesis, ornithine => arginine (M00844)
dTDP-L-Rha biosynthesis, Glc-1P => dTDP-L-Rha (M00793)
PreQ1 biosynthesis, GTP => 7-Aminomethyl-7-deazaguanine (M00988)
UDP-GlcA/GalA biosynthesis, UDP-Glc => UDP-GlcA => UDP-GalA (M00999)
Sulfide oxidation, sulfide => sulfur (M00985)
GDP-Man biosynthesis, Fru-6P => GDP-Man (M01000)

## Related pathways
Glycolysis / Gluconeogenesis; Citrate cycle (TCA cycle); Pentose phosphate pathway; Pentose and glucuronate interconversions; Fructose and mannose metabolism; Galactose metabolism; Ascorbate and aldarate metabolism; Fatty acid biosynthesis; Fatty acid degradation; Mycolic acid biosynthesis; Ubiquinone and other terpenoid-quinone biosynthesis; Oxidative phosphorylation; Arginine biosynthesis; Purine metabolism; Pyrimidine metabolism; Alanine, aspartate and glutamate metabolism; Glycine, serine and threonine metabolism; Monobactam biosynthesis; Cysteine and methionine metabolism; Valine, leucine and isoleucine degradation; Valine, leucine and isoleucine biosynthesis; Lysine biosynthesis; Lysine degradation; Arginine and proline metabolism; Carbapenem biosynthesis; Histidine metabolism; Tyrosine metabolism; Phenylalanine metabolism; Tryptophan metabolism; Phenylalanine, tyrosine and tryptophan biosynthesis; Novobiocin biosynthesis; beta-Alanine metabolism; Taurine and hypotaurine metabolism; Selenocompound metabolism; D-Amino acid metabolism; Glutathione metabolism; Starch and sucrose metabolism; Amino sugar and nucleotide sugar metabolism; Streptomycin biosynthesis; Polyketide sugar unit biosynthesis; Acarbose and validamycin biosynthesis; Lipopolysaccharide biosynthesis; Biosynthesis of various nucleotide sugars; Exopolysaccharide biosynthesis; Peptidoglycan biosynthesis; Teichoic acid biosynthesis; Glycerolipid metabolism; Inositol phosphate metabolism; Glycerophospholipid metabolism; Sphingolipid metabolism; Pyruvate metabolism; Chloroalkane and chloroalkene degradation; Naphthalene degradation; Glyoxylate and dicarboxylate metabolism; Nitrotoluene degradation; Propanoate metabolism; Butanoate metabolism; C5-Branched dibasic acid metabolism; One carbon pool by folate; Methane metabolism; Carbon fixation by Calvin cycle; Other carbon fixation pathways; Thiamine metabolism; Riboflavin metabolism; Vitamin B6 metabolism; Nicotinate and nicotinamide metabolism; Pantothenate and CoA biosynthesis; Biotin metabolism; Lipoic acid metabolism; Folate biosynthesis; Porphyrin metabolism; Terpenoid backbone biosynthesis; Carotenoid biosynthesis; Nitrogen metabolism; Sulfur metabolism
